ecoli (brunosate21-a11y/Metabolic-Modeling-Workflow.): Transport, extracellular
Organism: an organism or community that the file does not name
17 reactions and 12 genes.
The model file names no subsystems; reactions are grouped by the subsystem or pathway that their identifiers have in BiGG, VMH, KEGG or MetaCyc, so a group may be only a fragment of its pathway.

- N-Acetyl-D-mannosamine [extracellular space] + Phosphoenolpyruvate [cytosol] => N-Acetyl-D-mannosamine 6-phosphate [cytosol] + Pyruvate [cytosol]. N-acetyl-D-mannosamine transport via PTS, encoded by NP_416884.1.
- L-Arginine [extracellular space] + H+ [extracellular space] => L-Arginine [cytosol] + H+ [cytosol]. L arganine reversible transport via proton symport, encoded by NP_415019.1.
- L-Arginine [extracellular space] <=> L-Arginine [cytosol]. ARGtiDF, encoded by NP_415019.1.
- Benzoate [extracellular space] <=> Benzoate [cytosol]. Benzoate transport (diffusion), spontaneous (no gene).
- CO2 [extracellular space] <=> CO2 [cytosol]. CO2 transporter via diffusion, spontaneous (no gene).
- L-Cysteine [extracellular space] + H+ [extracellular space] => L-Cysteine [cytosol] + H+ [cytosol]. L cysteine reversible transport via proton symport, encoded by NP_416243.1.
- Fe2+ [extracellular space] => Fe2+ [cytosol]. Iron  II  transport, encoded by NP_417006.2 or NP_417867.1 or NP_417965.1.
- D-Fructose [extracellular space] + Phosphoenolpyruvate [cytosol] => D-Fructose 6-phosphate [cytosol] + Pyruvate [cytosol]. Fructose transport via PEP:Pyr PTS (f6p generating), encoded by NP_416888.1 or NP_418335.4 or NP_418336.1.
- D-Glyceraldehyde [extracellular space] <=> D-Glyceraldehyde [cytosol]. Glyceraldehyde facilitated diffusion, encoded by NP_417248.1.
- Glycerol [cytosol] <=> Glycerol [extracellular space]. Glycerol transport via channel, encoded by NP_417248.1.
- Guanine [extracellular space] <=> Guanine [cytosol]. Guanine transport, encoded by NP_415006.1.
- H2O [extracellular space] <=> H2O [cytosol]. H2O transport via diffusion, spontaneous (no gene).
- L-Lysine [extracellular space] <=> L-Lysine [cytosol]. LYStiDF, encoded by NP_415019.1.
- Ornithine [extracellular space] <=> Ornithine [cytosol]. Ornithine transport via diffusion, encoded by NP_415019.1.
- H+ [extracellular space] + Spermidine [cytosol] => H+ [cytosol] + Spermidine [extracellular space]. Spermidine transport in via proton antiport, encoded by NP_414961.4.
- Thymine [extracellular space] <=> Thymine [cytosol]. Thymine reversible transport via facilated diffusion, encoded by NP_415006.1.
- Uracil [extracellular space] <=> Uracil [cytosol]. Uracil transport via facilated diffusion, encoded by NP_415006.1.